Arginine and proline metabolism in an organism or community that the file does not name
Subsystem of bin33_IDBA_re-assembly_contigs.fa_assembly.RAST.mdl (vicru93/Community-scale-metabolic-modelling-in-AD), a genome-scale metabolic model of an organism or community that the file does not name. It holds 15 reactions and 14 genes.
The model file names no subsystems; reactions are grouped by the subsystem or pathway that their identifiers have in BiGG, VMH, KEGG or MetaCyc, so a group may be only a fragment of its pathway.

reaction | equation | compartment | EC | gene rule | PMID
rxn00931_c0: L-Proline:NADP+ 5-oxidoreductase | NADP + L-Proline ⇌ NADPH + 2 H+ + 1-Pyrroline-5-carboxylate | cytosol | 1.5.1.2 | bin33_IDBA_re-assembly_contigs.fa_assembly.RAST.CDS.768_mRNA and bin33_IDBA_re-assembly_contigs.fa_assembly.RAST.CDS.768 | -
rxn00929_c0: L-Proline:NAD+ 5-oxidoreductase | NAD + L-Proline ⇌ NADH + 2 H+ + 1-Pyrroline-5-carboxylate | cytosol | 1.5.1.2 | bin33_IDBA_re-assembly_contigs.fa_assembly.RAST.CDS.768_mRNA and bin33_IDBA_re-assembly_contigs.fa_assembly.RAST.CDS.768 | -
rxn01459_c0: 4-Aminobutyraldehyde:NAD+ oxidoreductase | H2O + NADP + 4-Aminobutanal → NADPH + 2 H+ + GABA | cytosol | 1.2.1.3 | bin33_IDBA_re-assembly_contigs.fa_assembly.RAST.CDS.812 and bin33_IDBA_re-assembly_contigs.fa_assembly.RAST.CDS.812_mRNA | -
rxn01851_c0: 4-aminobutanal:NAD+ 1-oxidoreductase | H2O + NAD + 4-Aminobutanal → NADH + 2 H+ + GABA | cytosol | 1.2.1.19, 1.2.1.-, 1.2.1.3 | bin33_IDBA_re-assembly_contigs.fa_assembly.RAST.CDS.812 and bin33_IDBA_re-assembly_contigs.fa_assembly.RAST.CDS.812_mRNA | -
rxn15972_c0: N-acetyl-L-citrulline amidohydrolase | H2O + N-Acetyl-L-citrulline ⇌ Acetate + Citrulline | cytosol | 3.5.1.16 | bin33_IDBA_re-assembly_contigs.fa_assembly.RAST.CDS.1636_mRNA and bin33_IDBA_re-assembly_contigs.fa_assembly.RAST.CDS.1636 | -
rxn00469_c0: N2-Acetyl-L-ornithine amidohydrolase | H2O + N-Acetylornithine ⇌ Acetate + Ornithine | cytosol | 3.5.1.14, 3.5.1.16 | bin33_IDBA_re-assembly_contigs.fa_assembly.RAST.CDS.1636_mRNA and bin33_IDBA_re-assembly_contigs.fa_assembly.RAST.CDS.1636 | -
rxn00467_c0: L-Ornithine:2-oxo-acid aminotransferase | 2-Oxoglutarate + Ornithine ⇌ L-Glutamate + L-Glutamate5-semialdehyde | cytosol | 2.6.1.13 | bin33_IDBA_re-assembly_contigs.fa_assembly.RAST.CDS.1643_mRNA and bin33_IDBA_re-assembly_contigs.fa_assembly.RAST.CDS.1643 | -
rxn00192_c0: Acetyl-CoA:L-glutamate N-acetyltransferase | Acetyl-CoA + L-Glutamate → CoA + H+ + N-Acetyl-L-glutamate | cytosol | 2.3.1.1 | bin33_IDBA_re-assembly_contigs.fa_assembly.RAST.CDS.1870 and bin33_IDBA_re-assembly_contigs.fa_assembly.RAST.CDS.1870_mRNA | -
rxn01917_c0: ATP:N-acetyl-L-glutamate 5-phosphotransferase | ATP + N-Acetyl-L-glutamate → n-acetylglutamyl-phosphate + ADP | cytosol | 2.7.2.8 | - | -
rxn02465_c0: N-acetyl-L-glutamate-5-semialdehyde:NADP+ 5-oxidoreductase (phosphrylating) | NADPH + H+ + n-acetylglutamyl-phosphate → NADP + Phosphate + 2-Acetamido-5-oxopentanoate | cytosol | 1.2.1.38 | - | -
rxn01637_c0: N2-Acetyl-L-ornithine:2-oxoglutarate aminotransferase | 2-Acetamido-5-oxopentanoate + L-Glutamate → 2-Oxoglutarate + N-Acetylornithine | cytosol | 2.6.1.11 | - | -
rxn02374_c0: L-glutamate 5-semialdehyde dehydratase (spontaneous) | L-Glutamate5-semialdehyde → H2O + H+ + 1-Pyrroline-5-carboxylate | cytosol | - | - | -
rxn01019_c0: Carbamoyl-phosphate:L-ornithine carbamoyltransferase | Ornithine + Carbamoylphosphate → Phosphate + H+ + Citrulline | cytosol | 2.1.3.3 | bin33_IDBA_re-assembly_contigs.fa_assembly.RAST.CDS.1150_mRNA and bin33_IDBA_re-assembly_contigs.fa_assembly.RAST.CDS.1642 and bin33_IDBA_re-assembly_contigs.fa_assembly.RAST.CDS.1150 and bin33_IDBA_re-assembly_contigs.fa_assembly.RAST.CDS.1642_mRNA | -
rxn00470_c0: L-ornithine carboxy-lyase (putrescine-forming) | Ornithine + H+ → CO2 + Putrescine | cytosol | 4.1.1.17 | - | -
rxn05129_c0: rxn05129 | Phosphocreatine → Phosphate + Creatinine | cytosol | - | - | -

Genes: bin33_IDBA_re-assembly_contigs.fa_assembly.RAST.CDS.1870, bin33_IDBA_re-assembly_contigs.fa_assembly.RAST.CDS.1870_mRNA, bin33_IDBA_re-assembly_contigs.fa_assembly.RAST.CDS.768_mRNA, bin33_IDBA_re-assembly_contigs.fa_assembly.RAST.CDS.768, bin33_IDBA_re-assembly_contigs.fa_assembly.RAST.CDS.1636_mRNA, bin33_IDBA_re-assembly_contigs.fa_assembly.RAST.CDS.1636, bin33_IDBA_re-assembly_contigs.fa_assembly.RAST.CDS.812, bin33_IDBA_re-assembly_contigs.fa_assembly.RAST.CDS.812_mRNA, bin33_IDBA_re-assembly_contigs.fa_assembly.RAST.CDS.1643_mRNA, bin33_IDBA_re-assembly_contigs.fa_assembly.RAST.CDS.1643, bin33_IDBA_re-assembly_contigs.fa_assembly.RAST.CDS.1150_mRNA, bin33_IDBA_re-assembly_contigs.fa_assembly.RAST.CDS.1642, bin33_IDBA_re-assembly_contigs.fa_assembly.RAST.CDS.1150, bin33_IDBA_re-assembly_contigs.fa_assembly.RAST.CDS.1642_mRNA